Pathway: Nitrogen metabolism - Helicobacter pylori oki898
KEGG pathway hpyj00910
Organism: Helicobacter pylori oki898 (Prokaryotes > Bacteria > Campylobacterota > Helicobacter)
Projected from a reference pathway through KEGG orthologs, so not all of it need apply to this organism.
Only part of this genome's gene assignments is listed here.
Class: Metabolism > Energy metabolism

The biological process of the nitrogen cycle is a complex interplay among different microorganisms catalyzing different reactions, where nitrogen is found in various oxidation states ranging from +5 in nitrate to -3 in ammonia. The core nitrogen cycle involves four reduction pathways and two oxidation pathways. Nitrogen fixation is the process of reducing atmospheric molecular nitrogen to ammonia, a biologically useful reduced form incorporated into amino acids and other vital compounds. The ability of fixing atmospheric nitrogen by the nitrogenase enzyme complex is present in restricted prokaryotes (diazotrophs). The other reduction pathways are assimilatory nitrate reduction and dissimilatory nitrate reduction both for conversion to ammonia, and denitrification. Denitrification is a respiration in which nitrate or nitrite is reduced as a terminal electron acceptor under low oxygen or anoxic conditions, producing gaseous nitrogen compounds (N2, NO and N2O) to the atmosphere. The two oxidation pathways are nitrification and anaerobic ammonium oxidation (anammox). Nitrification is the oxidation of ammonia (NH3) with oxygen into nitrite followed by the oxidation of nitrite into nitrate. The first step is performed by ammonia-oxidizing microorganisms (e.g., Nitrosomonas and Nitrosococcus) and the second step by nitrite-oxidizing microorganisms (e.g., Nitrobacter). Anammox is a biochemical process of oxidizing ammonium (NH4+) into dinitrogen gas (N2) using nitrite as an electron acceptor. It occurs in the anammoxosome, a membrane bound compartment inside the cytoplasm, of anammox bacteria (e.g., Planctomycetes).

## Reactions
* Ammonia => L-Glutamine. ATP + L-Glutamate + Ammonia <=> ADP + Orthophosphate + L-Glutamine (R00253, EC 6.3.1.2). Catalysed by glutamine synthetase: glnA (HPOKI898_04480).
* L-Glutamate <=> Ammonia. L-Glutamate + NADP+ + H2O <=> 2-Oxoglutarate + Ammonia + NADPH + H+ (R00248, EC 1.4.1.4). Catalysed by glutamate dehydrogenase (NADP+): HPOKI898_05645.
* CO2 => HCO3-. HCO3- + H+ <=> CO2 + H2O (R10092, EC 4.2.1.1). Catalysed by carbonic anhydrase: HPOKI898_00020; carbonic anhydrase: HPOKI898_06265.
* 2-Nitropropane => Nitrite. Ethylnitronate + Oxygen + Reduced FMN <=> Acetaldehyde + Nitrite + FMN + H2O (R00025, EC 1.13.12.16). Catalysed by nitronate monooxygenase: HPOKI898_03170.
* Formamide => Ammonia + Formate. Formamide + H2O <=> Formate + Ammonia (R00524, EC 3.5.1.49). Catalysed by formamidase: amiF (HPOKI898_06570).
